A KEGG organism pathway
Organism: Chlamydia buteonis (Prokaryotes > Bacteria > Chlamydiota > Chlamydia)
Derived from the reference map by orthology, which does not show that the pathway is active here.

Reaction sequence 1:
1) D-Fructose 6-phosphate => D-Glucosamine 6-phosphate. L-Glutamine + D-Fructose 6-phosphate <=> L-Glutamate + D-Glucosamine 6-phosphate (R00768, EC 2.6.1.16). Catalysed by glutamine---fructose-6-phosphate transaminase (isomerizing): glmS (HBN95_01605).
2) D-Glucosamine 6-phosphate => alpha-D-Glucosamine 1-phosphate. alpha-D-Glucosamine 1-phosphate <=> D-Glucosamine 6-phosphate (R02060, EC 5.4.2.10). Catalysed by phosphoglucosamine mutase: HBN95_01600.
3) alpha-D-Glucosamine 1-phosphate => N-Acetyl-alpha-D-glucosamine 1-phosphate. Acetyl-CoA + alpha-D-Glucosamine 1-phosphate <=> CoA + N-Acetyl-alpha-D-glucosamine 1-phosphate (R05332, EC 2.3.1.157). Catalysed by glucosamine-1-phosphate N-acetyltransferase: HBN95_00495.
4) N-Acetyl-alpha-D-glucosamine 1-phosphate => UDP-N-acetyl-alpha-D-glucosamine. UTP + N-Acetyl-alpha-D-glucosamine 1-phosphate <=> Diphosphate + UDP-N-acetyl-alpha-D-glucosamine (R00416, EC 2.7.7.23). Catalysed by UDP-N-acetylglucosamine/UDP-N-acetylgalactosamine diphosphorylase: HBN95_00995.

Reaction sequence 2:
1) D-Fructose 6-phosphate => D-Glucosamine 6-phosphate. Reaction R00768 (glmS), as in step 1 of reaction sequence 1.
2) D-Glucosamine 6-phosphate => alpha-D-Glucosamine 1-phosphate. Reaction R02060 (HBN95_01600), as in step 2 of reaction sequence 1.
3) alpha-D-Glucosamine 1-phosphate => N-Acetyl-alpha-D-glucosamine 1-phosphate. Reaction R05332 (HBN95_00495), as in step 3 of reaction sequence 1.
4) N-Acetyl-alpha-D-glucosamine 1-phosphate => UDP-N-acetyl-alpha-D-glucosamine. Reaction R00416 (HBN95_00995), as in step 4 of reaction sequence 1.
5) UDP-N-acetyl-alpha-D-glucosamine => UDP-N-acetyl-3-(1-carboxyvinyl)-D-glucosamine. Phosphoenolpyruvate + UDP-N-acetyl-alpha-D-glucosamine <=> UDP-N-acetyl-3-(1-carboxyvinyl)-D-glucosamine + Orthophosphate (R00660, EC 2.5.1.7). Catalysed by UDP-N-acetylglucosamine 1-carboxyvinyltransferase: murA (HBN95_04630).
6) UDP-N-acetyl-3-(1-carboxyvinyl)-D-glucosamine => UDP-N-acetylmuramate. UDP-N-acetylmuramate + NAD+ <=> UDP-N-acetyl-3-(1-carboxyvinyl)-D-glucosamine + NADH + H+ (R03191, EC 1.3.1.98). Catalysed by UDP-N-acetylmuramate dehydrogenase: murB (HBN95_01685). Alternatively: UDP-N-acetylmuramate + NADP+ <=> UDP-N-acetyl-3-(1-carboxyvinyl)-D-glucosamine + NADPH + H+ (R03192, EC 1.3.1.98). Catalysed by UDP-N-acetylmuramate dehydrogenase: murB.

Reaction sequence 3 (genes listed for only part of it):
1) D-Ribulose 5-phosphate => D-Arabinose 5-phosphate. D-Arabinose 5-phosphate <=> D-Ribulose 5-phosphate (R01530, EC 5.3.1.13). Catalysed by arabinose-5-phosphate isomerase: HBN95_04375.
2) D-Arabinose 5-phosphate => 3-Deoxy-D-manno-octulosonate 8-phosphate. 3-Deoxy-D-manno-octulosonate 8-phosphate + Orthophosphate <=> Phosphoenolpyruvate + D-Arabinose 5-phosphate + H2O (R03254, EC 2.5.1.55). Catalysed by 2-dehydro-3-deoxyphosphooctonate aldolase (KDO 8-P synthase): kdsA (HBN95_00365).
3) 3-Deoxy-D-manno-octulosonate 8-phosphate => 3-Deoxy-D-manno-octulosonate. Reaction R03350. No gene is listed for this step.
4) 3-Deoxy-D-manno-octulosonate => CMP-3-deoxy-D-manno-octulosonate. CTP + 3-Deoxy-D-manno-octulosonate <=> Diphosphate + CMP-3-deoxy-D-manno-octulosonate (R03351, EC 2.7.7.38). Catalysed by 3-deoxy-manno-octulosonate cytidylyltransferase (CMP-KDO synthetase): kdsB (HBN95_02580).

Further reactions:
- D-Mannose 6-phosphate <=> D-Mannose 1-phosphate (R01818, EC 5.4.2.8). Catalysed by phosphomannomutase: HBN95_03785.
- N-Acetyl-alpha-D-galactosamine 1-phosphate => UDP-N-acetyl-D-galactosamine. UTP + N-Acetyl-alpha-D-galactosamine 1-phosphate <=> Diphosphate + UDP-N-acetyl-D-galactosamine (R10183, EC 2.7.7.83). Catalysed by UDP-N-acetylglucosamine/UDP-N-acetylgalactosamine diphosphorylase: HBN95_00995.
- D-Glucose 1-phosphate => ADP-glucose. ATP + D-Glucose 1-phosphate <=> Diphosphate + ADP-glucose (R00948, EC 2.7.7.27). Catalysed by glucose-1-phosphate adenylyltransferase: glgC (HBN95_04830).
- alpha-D-Glucose 6-phosphate <=> D-Fructose 6-phosphate (R13199, EC 5.3.1.9). Catalysed by glucose-6-phosphate isomerase: HBN95_01885.

This pathway is Biosynthesis of nucleotide sugars - Chlamydia buteonis.
KEGG pathway cbue01250
Class: Pathway map

Modules complete in this genome:
- UDP-GlcNAc biosynthesis, prokaryotes, Fru-6P => UDP-GlcNAc (M00909)
